Alanine and Aspartate Metabolism in an organism or community that the file does not name
Subsystem of iSynCJ816_STAR (GabYvonDurocher/etcGEMs), a genome-scale metabolic model of an organism or community that the file does not name. It holds 6 reactions and 6 genes.
The model file names no subsystems; reactions are grouped by the subsystem or pathway that their identifiers have in BiGG, VMH, KEGG or MetaCyc, so a group may be only a fragment of its pathway.

1. Aspartyl-tRNA(Asn) amidotransferase (ASNTRAT), EC 6.3.5.6
   L-Aspartyl-tRNA(Asn) [cytosol] + ATP C10H12N5O13P3 [cytosol] + L-Glutamine [cytosol] + H2O [cytosol] + 0.00921784 prot_pool pseudometabolite for unmeasured proteins [autoPACMEN] -> ADP C10H12N5O10P2 [cytosol] + L-Asparaginyl-tRNA(Asn) [cytosol] + L-Glutamate [cytosol] + H+ [cytosol] + Phosphate [cytosol]
   Genes: gatB [SGL_RS10865] and gatC [SGL_RS16515] and gatA [SGL_RS07160]

2. Aspartate transaminase (ASPTA_TG_reverse), EC 2.6.1.1
   L-Glutamate [cytosol] + Oxaloacetate [cytosol] + 4.19957e-05 prot_pool pseudometabolite for unmeasured proteins [autoPACMEN] -> 2-Oxoglutarate [cytosol] + L-Aspartate [cytosol]
   Genes: SGL_RS13785 or SGL_RS16530

3. Aspartate transaminase (ASPTA_TG_forward), EC 2.6.1.1
   2-Oxoglutarate [cytosol] + L-Aspartate [cytosol] + 6.45554e-05 prot_pool pseudometabolite for unmeasured proteins [autoPACMEN] -> L-Glutamate [cytosol] + Oxaloacetate [cytosol]
   Genes: SGL_RS13785 or SGL_RS16530

4. Asparagine synthase (glutamine-hydrolysing) (ASNS1), EC 6.3.5.4
   L-Aspartate + ATP C10H12N5O13P3 + L-Glutamine + H2O -> AMP C10H12N5O7P + L-Asparagine + L-Glutamate + H+ + Diphosphate  (cytosol)

5. Alanine racemase (ALAR_TG_forward), EC 5.1.1.1
   L-Alanine [cytosol] + 0.000241437 prot_pool pseudometabolite for unmeasured proteins [autoPACMEN] -> D-Alanine [cytosol]
   Genes: SGL_RS15085

6. Alanine racemase (ALAR_TG_reverse), EC 5.1.1.1
   D-Alanine [cytosol] + 0.0020449 prot_pool pseudometabolite for unmeasured proteins [autoPACMEN] -> L-Alanine [cytosol]
   Genes: SGL_RS15085